One subsystem of Model Exported from COBRA Toolbox (emilpaulitz/PCM), a genome-scale metabolic model of an organism or community that the file does not name: 3 reactions and 3 genes.

1. sulfoquinovosyl transferase, EC 2.4.1.-
   UDP-6-sulfoquinovose [chloroplast] + [GL0201] DG(18:1(9Z)/16:0), prokaryotic [chloroplastMembrane] => Uridine diphosphate [chloroplast] + H+, proton [chloroplast] + [GL0501] SQDG(18:1(9Z)/16:0), prokaryotic [chloroplastMembrane]

2. omega-6 fatty acid desaturase, chloroplastic, EC 1.14.19.23
   O2, oxygen [chloroplast] + 2 H+, proton [chloroplast] + 2 Reduced ferredoxin [chloroplast] + [GL0501] SQDG(18:1(9Z)/16:0), prokaryotic [chloroplastMembrane] => 2 H2O, water [chloroplast] + 2 Oxidized ferredoxin [chloroplast] + [GL0501] SQDG(18:2(9Z,12Z)/16:0), prokaryotic [chloroplastMembrane]
   Genes: AXG93_2278s1000 or AXG93_4492s1380

3. sn-2 acyl-lipid omega-3 desaturase, chloroplastic, EC 1.14.19.35
   O2, oxygen [chloroplast] + 2 H+, proton [chloroplast] + 2 Reduced ferredoxin [chloroplast] + [GL0501] SQDG(18:2(9Z,12Z)/16:0), prokaryotic [chloroplastMembrane] => 2 H2O, water [chloroplast] + 2 Oxidized ferredoxin [chloroplast] + [GL0501] SQDG(18:3(9Z,12Z,15Z)/16:0), prokaryotic [chloroplastMembrane]
   Genes: AXG93_509s1430
   Evidence: PMID 15545277

Subsystem: sulfolipid synthesis, prokaryotic pathway